Butanoate metabolism in Cronobacter sakazakii
Subsystem of KBase model GCF_000982825.1, a genome-scale metabolic model of Cronobacter sakazakii. It holds 3 reactions and 2 genes.
The model file names no subsystems; reactions are grouped by the subsystem or pathway that their identifiers have in BiGG, VMH, KEGG or MetaCyc, so a group may be only a fragment of its pathway.

1. (R,R)-Butane-2,3-diol:NAD+ oxidoreductase (rxn02112_c0), EC 1.1.1.4
   NAD + BDOH <-> NADH + H+ + ACTN  (cytosol)
   Genes: CSK29544_RS10285
   KEGG R02946

2. Acetoin:NAD+ oxidoreductase (rxn01685_c0), EC 1.1.1.-, 1.1.1.304, 1.1.1.5
   NAD + ACTN <-> NADH + H+ + DTYL  (cytosol)
   Genes: CSK29544_RS10285
   KEGG R09078

3. Acetoacetate:CoA ligase (AMP-forming) (rxn00988_c0), EC 6.2.1.16
   ATP + CoA + Acetoacetate -> PPi + AMP + H+ + Acetoacetyl-CoA  (cytosol)
   Genes: CSK29544_RS13605
   KEGG R01357